Gut microbiome atlas model msp_1628: Drug metabolism - other enzymes
Organism: Lachnoclostridium sp. An118 (metagenomic species pangenome msp_1628)
6 reactions.
The model file names no subsystems; reactions are grouped by the subsystem or pathway that their identifiers have in BiGG, VMH, KEGG or MetaCyc, so a group may be only a fragment of its pathway.

- PRPP + 5-FU → PPi + 5-Fluorouridine monophosphate in the cytosol. 5-fluorouridine monophosphate:diphosphate (EC 2.4.2.10), no gene assigned.
- ATP + 5-Fluorouridine ⇌ ADP + 5-Fluorouridine monophosphate in the cytosol. ATP:5-fluorouridine 5'-phosphotransferase (EC 2.7.1.48), no gene assigned.
- PRPP + Mercaptopurine ⇌ PPi + 6-Thioinosine 5'-monophosphate in the cytosol. 6-thioinosine 5'-monophosphate:diphosphate (EC 2.4.2.8), no gene assigned.
- PRPP + 6-Methylmercaptopurine → PPi + 6-Methylthioinosine-5'-monophosphate in the cytosol. 6-methylthiopurine 5'-monophosphate ribonucleotide:diphosphate (EC 2.4.2.8), no gene assigned.
- PRPP + Thioguanine ⇌ PPi + 6-Thioguanosine monophosphate in the cytosol. 6-thioguanosine monophosphate:diphosphate (EC 2.4.2.8), no gene assigned.
- H2O + SN-38G → Glucuronate + SN-38 in the cytosol. SN38 glucuronide glucuronosohydrolase (EC 3.2.1.31), no gene assigned.